model (Naufal-Alif28/KPN_GENRE): Oxidative Phosphorylation
Organism: Klebsiella pneumoniae subsp. pneumoniae MGH 78578
7 reactions and 33 genes.
The model file names no subsystems; reactions are grouped by the subsystem or pathway that their identifiers have in BiGG, VMH, KEGG or MetaCyc, so a group may be only a fragment of its pathway.

1. ATP synthase (four protons for one ATP) (periplasm) (ATPS4rpp), EC 3.6.3.14
   ADP C10H12N5O10P2 [cytosol] + 4 H+ [periplasm] + Phosphate [cytosol] → ATP C10H12N5O13P3 [cytosol] + H2O [cytosol] + 3 H+ [cytosol]
   Genes: (atpF [KPN_04141] and atpD [KPN_04137] and atpI [KPN_04144] and atpA [KPN_04139] and atpB [KPN_04143] and atpG [KPN_04138] and atpE [KPN_04142] and atpH [KPN_04140] and atpC [KPN_04136]) or (atpF [KPN_04141] and atpD [KPN_04137] and atpA [KPN_04139] and atpB [KPN_04143] and atpG [KPN_04138] and atpE [KPN_04142] and atpH [KPN_04140] and atpC [KPN_04136])

2. Cytochrome oxidase bo3 (ubiquinol-8: 4 protons) (periplasm) (CYTBO3_4pp)
   4 H+ [cytosol] + 0.5 O2 [cytosol] + Ubiquinol-8 [cytosol] → H2O [cytosol] + 4 H+ [periplasm] + Ubiquinone-8 [cytosol]
   Genes: cyoD [KPN_00391] and cyoA [KPN_00394] and cyoC [KPN_00392] and cyoB [KPN_00393]

3. Formate dehydrogenase (quinone-8) (periplasm) (FDH4pp_1), EC 1.2.2.1
   Formate [periplasm] + 2 H+ [cytosol] + Ubiquinone-8 [cytosol] → CO2 [cytosol] + H+ [periplasm] + Ubiquinol-8 [cytosol]
   Genes: (fdnI [KPN_01865] and fdnG [KPN_01867] and fdnH [KPN_01866]) or (fdoG [KPN_04190] and fdoI [KPN_04188] and fdoH [KPN_04189]) Closed in the default model.

4. Hydrogenase (ubiquinone-8: 2 protons) (periplasm) (HYD1pp)
   Hydrogen [cytosol] + 2 H+ [cytosol] + Ubiquinone-8 [cytosol] → 2 H+ [periplasm] + Ubiquinol-8 [cytosol]
   Genes: hycG [KPN_03056] and hycE [KPN_03058] and hycD [KPN_03059] and hycF [KPN_03057] and hycB [KPN_03061] and hycC [KPN_03060] Closed in the default model.

5. Polyphosphate kinase (PPK)
   ADP C10H12N5O10P2 + Diphosphate → ATP C10H12N5O13P3 + Phosphate  (cytosol)
   Genes: ppk [KPN_02826]

6. Succinate dehydrogenase (irreversible) (SUCDi)
   Ubiquinone-8 + Succinate → Fumarate + Ubiquinol-8  (cytosol)
   Genes: sdhB [KPN_00731] and sdhD [KPN_00729] and sdhC [KPN_00728] and sdhA [KPN_00730]

7. Thioredoxin reductase (NADPH) (TRDR), EC 1.8.1.9, 1.6.4.5
   H+ + NADPH + Oxidized thioredoxin → NADP+ + Reduced thioredoxin  (cytosol)
   Genes: (trxB [KPN_00920] and trxA [KPN_04282]) or trxC [KPN_02905]